Model Exported from COBRA Toolbox (hongzhonglu/yeast_GEM_multi_omics_analysis): Lipoic acid metabolism
Organism: Saccharomyces cerevisiae S288C
4 reactions and 2 genes.

reaction | equation | compartment | EC | gene rule | PMID
Putative lipoate-protein ligase A (EC 6.3.1.20) (Altered inheritance rate of mitochondria protein 22) | ATP + H+ + (R)-Lipoate -> diphosphate + Lipoyl-AMP | cytoplasm | - | AIM22 [YJL046W] | -
[lipoyl-carrier protein]-L-lysine:lipoate ligase (AMP-forming) | ATP + (R)-Lipoate + Apoprotein -> AMP + diphosphate + Protein N6-(lipoyl)lysine | cytoplasm | - | AIM22 [YJL046W] | -
octanoyl-[acp]:protein N6-octanoyltransferase | octanoyl-ACP + Apoprotein <-> ACP1 + Protein N6-(octanoyl)lysine | cytoplasm | - | LIP2 [YLR239C] | -
lipoyl-[acp]:protein N6-lipoyltransferase | Apoprotein + Lipoyl-[acp] <-> ACP1 + Protein N6-(lipoyl)lysine | cytoplasm | - | LIP2 [YLR239C] | -